One subsystem of Path2Models BMID000000141877, a genome-scale metabolic model of Streptomyces avermitilis (strain ATCC 31267 / DSM 46492 / JCM 5070 / NCIMB 12804 / NRRL 8165 / MA-4680): 9 reactions and 31 genes.
The model assigns no subsystems; reactions are grouped by the KEGG pathway of their KEGG reaction, so a group may be only a fragment of its pathway. Arrows are two-way because the pipeline did not curate directions.

reaction | equation | compartment | EC | gene rule | PMID
ATP:(R)-glycerate 3-phosphotransferase | H(+) + 3-phospho-D-glycerate + ADP <-> D-glycerate + ATP | intracellular | 2.7.1.31 | SAVERM_RS10105 [SAV_1918] or MetaCyc_GJU1_1930_MONOMER | -
D-Glyceraldehyde:NAD+ oxidoreductase | H2O + D-glyceraldehyde + NAD(+) <-> 2 H(+) + NADH(2-) + D-glycerate | intracellular | 1.2.1.3 | SAVERM_RS06420 [SAV_1187] or SAVERM_RS13450 [SAV_2579] or SAVERM_RS17320 [SAV_3347] or SAVERM_RS24010 [SAV_4650] or SAVERM_RS33890 [SAV_6595] or exaC [SAV_7177] | -
glycerol:NAD+ 2-oxidoreductase | H(+) + NADH(2-) + glycerone <-> NAD(+) + alditol | intracellular | 1.1.1.1, 1.1.1.14, 1.1.1.287, 1.1.1.6, 1.1.99.22 | - | -
ATP:glycerol 3-phosphotransferase | H(+) + sn-glycerol 3-phosphate(2-) + ADP <-> ATP + alditol | intracellular | 2.7.1.30 | glpK [SAV_6664] or glpK [SAV_6963] or glpK [SAV_7201] or MetaCyc_GJU1_6750_MONOMER or MetaCyc_GJU1_7056_MONOMER or MetaCyc_GJU1_7297_MONOMER | -
sn-glycerol-3-phosphate phosphohydrolase | H2O + sn-glycerol 3-phosphate(2-) <-> alditol + phosphate | intracellular | 3.1.3.21 | glpK [SAV_6664] or glpK [SAV_6963] or glpK [SAV_7201] | -
acyl-CoA:1-acyl-sn-glycerol-3-phosphate 2-O-acyltransferase | a 1,2-diacylglycerol-3-phosphate + CoA <-> 1-acyl-sn-glycerol 3-phosphate + acyl-CoA | intracellular | 2.3.1.51 | SAVERM_RS31320 [SAV_6080] or SAVERM_RS33540 [SAV_6523] or SAVERM_RS34830 [SAV_6783] or SAVERM_RS36530 [SAV_7111] or MetaCyc_GJU1_1493_MONOMER or MetaCyc_GJU1_2697_MONOMER or MetaCyc_GJU1_6160_MONOMER or MetaCyc_GJU1_6607_MONOMER or MetaCyc_GJU1_6869_MONOMER or MetaCyc_GJU1_7207_MONOMER or MetaCyc_GJU1_7408_MONOMER | -
acyl-CoA:sn-glycerol-3-phosphate 1-O-acyltransferase | CoA + 1-acyl-sn-glycerol 3-phosphate <-> acyl-CoA + sn-glycerol 3-phosphate(2-) | intracellular | 2.3.1.15 | - | -
ATP:glycerone phosphotransferase | H(+) + ADP + glycerone phosphate <-> ATP + glycerone | intracellular | 2.7.1.29 | dhaK [SAV_1285] or dhaL [SAV_1286] or MetaCyc_GJU1_1292_MONOMER or MetaCyc_GJU1_1293_MONOMER or MetaCyc_GJU1_2690_MONOMER | -
Digalactosyl-diacylglycerol galactohydrolase | 3-[alpha-D-galactosyl-(1->6)-beta-D-galactosyl]-1,2-diacyl-sn-glycerol + H2O <-> D-galactopyranose + 1,2-diacyl-3-beta-D-galactosyl-sn-glycerol | intracellular | 3.2.1.22 | SAVERM_RS05905 [SAV_1082] or SAVERM_RS07840 [SAV_1475] or SAVERM_RS08695 [SAV_1641] | -

Genes: SAVERM_RS10105, MetaCyc_GJU1_1930_MONOMER, SAVERM_RS31320, SAVERM_RS33540, SAVERM_RS34830, SAVERM_RS36530, MetaCyc_GJU1_1493_MONOMER, MetaCyc_GJU1_2697_MONOMER, MetaCyc_GJU1_6160_MONOMER, MetaCyc_GJU1_6607_MONOMER, MetaCyc_GJU1_6869_MONOMER, MetaCyc_GJU1_7207_MONOMER, MetaCyc_GJU1_7408_MONOMER, dhaK, dhaL, MetaCyc_GJU1_1292_MONOMER, MetaCyc_GJU1_1293_MONOMER, MetaCyc_GJU1_2690_MONOMER, glpK, MetaCyc_GJU1_6750_MONOMER, MetaCyc_GJU1_7056_MONOMER, MetaCyc_GJU1_7297_MONOMER, SAVERM_RS06420, SAVERM_RS13450, SAVERM_RS17320, SAVERM_RS24010, SAVERM_RS33890, exaC, SAVERM_RS05905, SAVERM_RS07840, SAVERM_RS08695

Subsystem: Glycerolipid metabolism